Pathway: Biosynthesis of secondary metabolites - Serratia entomophila (part 1 of 3)
KEGG pathway senp01110
Organism: Serratia entomophila (Prokaryotes > Bacteria > Enterobacteria > Serratia)
Derived from the reference map by orthology, which does not show that the pathway is active here.
Only part of this genome's gene assignments is listed here.
Class: Pathway map

Heme biosynthesis, plants and bacteria, glutamate => heme (module M00121, complete in this genome)
Step 1: L-Glutamate <=> L-Glutamyl-tRNA(Glu). tRNA(Glu) + L-Glutamate + ATP <=> L-Glutamyl-tRNA(Glu) + Diphosphate + AMP (R05578, EC 6.1.1.17). Catalysed by glutamyl-tRNA synthetase: gltX (KHA73_17285).
Step 2: L-Glutamyl-tRNA(Glu) <=> (S)-4-Amino-5-oxopentanoate. L-Glutamyl-tRNA(Glu) + NADPH + H+ <=> (S)-4-Amino-5-oxopentanoate + tRNA(Glu) + NADP+ (R04109, EC 1.2.1.70). Catalysed by glutamyl-tRNA reductase: hemA (KHA73_10140).
Step 3: (S)-4-Amino-5-oxopentanoate <=> 5-Aminolevulinate. 5-Aminolevulinate <=> (S)-4-Amino-5-oxopentanoate (R02272, EC 5.4.3.8). Catalysed by glutamate-1-semialdehyde 2,1-aminomutase: hemL (KHA73_03455).
Step 4: 5-Aminolevulinate <=> Porphobilinogen. 2 5-Aminolevulinate <=> Porphobilinogen + 2 H2O (R00036, EC 4.2.1.24). Catalysed by porphobilinogen synthase: hemB (KHA73_22080).
Step 5: Porphobilinogen <=> Hydroxymethylbilane. 4 Porphobilinogen + H2O <=> Hydroxymethylbilane + 4 Ammonia (R00084, EC 2.5.1.61). Catalysed by hydroxymethylbilane synthase: hemC (KHA73_22430).
Step 6: Hydroxymethylbilane <=> Uroporphyrinogen III. Hydroxymethylbilane <=> Uroporphyrinogen III + H2O (R03165, EC 4.2.1.75). Catalysed by uroporphyrinogen-III synthase: hemD (KHA73_22435).
Step 7: Uroporphyrinogen III <=> Coproporphyrinogen III. Uroporphyrinogen III <=> Coproporphyrinogen III + 4 CO2 (R03197, EC 4.1.1.37). Catalysed by uroporphyrinogen decarboxylase: hemE (KHA73_21845).
Step 8: Coproporphyrinogen III <=> Protoporphyrinogen IX. Coproporphyrinogen III + Oxygen <=> Protoporphyrinogen IX + 2 CO2 + 2 H2O (R03220, EC 1.3.3.3). Catalysed by coproporphyrinogen III oxidase: hemF (KHA73_17500). Alternatively: Coproporphyrinogen III + 2 S-Adenosyl-L-methionine <=> Protoporphyrinogen IX + 2 CO2 + 2 L-Methionine + 2 5'-Deoxyadenosine (R06895, EC 1.3.98.3). Catalysed by oxygen-independent coproporphyrinogen III oxidase: hemN (KHA73_23345).
Step 9: Protoporphyrinogen IX <=> Protoporphyrin. Protoporphyrinogen IX + 3 Quinone <=> Protoporphyrin + 3 Hydroquinone (R09489, EC 1.3.5.3). Catalysed by menaquinone-dependent protoporphyrinogen oxidase: hemG (KHA73_22025).
Step 10: Protoporphyrin <=> Heme. Protoporphyrin + Fe2+ <=> Heme + 2 H+ (R00310, EC 4.98.1.1). Catalysed by protoporphyrin/coproporphyrin ferrochelatase: hemH (KHA73_05575).

Valine/isoleucine biosynthesis, pyruvate => valine / 2-oxobutanoate => isoleucine (module M00019, complete in this genome)
Step 1: Pyruvate <=> (S)-2-Acetolactate. (S)-2-Acetolactate + CO2 <=> 2 Pyruvate (R00226, EC 2.2.1.6). Catalysed by acetolactate synthase I/II/III large subunit: ilvG (KHA73_00065), ilvB (KHA73_03210), ilvI (KHA73_03290), alsS (KHA73_17350), KHA73_19860; acetolactate synthase I/III small subunit: ilvN (KHA73_03205), ilvN (KHA73_03295); acetolactate synthase II small subunit: ilvM (KHA73_00070).
Step 2: (S)-2-Acetolactate <=> 3-Hydroxy-3-methyl-2-oxobutanoic acid (R05071, EC 1.1.1.86). Catalysed by ketol-acid reductoisomerase: ilvC (KHA73_00110).
Step 3: 3-Hydroxy-3-methyl-2-oxobutanoic acid <=> (R)-2,3-Dihydroxy-3-methylbutanoate. (R)-2,3-Dihydroxy-3-methylbutanoate + NADP+ <=> 3-Hydroxy-3-methyl-2-oxobutanoic acid + NADPH + H+ (R04440, EC 1.1.1.86). Catalysed by ketol-acid reductoisomerase: ilvC.
Alternative to steps 2-3: (S)-2-Acetolactate => (R)-2,3-Dihydroxy-3-methylbutanoate. (R)-2,3-Dihydroxy-3-methylbutanoate + NADP+ <=> (S)-2-Acetolactate + NADPH + H+ (R04439, EC 1.1.1.86). Catalysed by ketol-acid reductoisomerase: ilvC.
Step 4: (R)-2,3-Dihydroxy-3-methylbutanoate <=> 3-Methyl-2-oxobutanoic acid. (R)-2,3-Dihydroxy-3-methylbutanoate <=> 3-Methyl-2-oxobutanoic acid + H2O (R04441, EC 4.2.1.9). Catalysed by dihydroxy-acid dehydratase: ilvD (KHA73_00080).
Step 5: 3-Methyl-2-oxobutanoic acid <=> L-Valine. L-Valine + 2-Oxoglutarate <=> 3-Methyl-2-oxobutanoic acid + L-Glutamate (R01214, EC 2.6.1.42). Catalysed by branched-chain amino acid aminotransferase: KHA73_00075.
Step 6: New starting compound: 2-Oxobutanoate <=> (S)-2-Aceto-2-hydroxybutanoate. Pyruvate + 2-Oxobutanoate <=> (S)-2-Aceto-2-hydroxybutanoate + CO2 (R08648, EC 2.2.1.6). Catalysed by acetolactate synthase I/II/III large subunit: ilvG, ilvB, ilvI, alsS, KHA73_19860; acetolactate synthase I/III small subunit: ilvN; acetolactate synthase II small subunit: ilvM.
Step 7: (S)-2-Aceto-2-hydroxybutanoate <=> (R)-3-Hydroxy-3-methyl-2-oxopentanoate (R05069, EC 1.1.1.86). Catalysed by ketol-acid reductoisomerase: ilvC.
Step 8: (R)-3-Hydroxy-3-methyl-2-oxopentanoate <=> (R)-2,3-Dihydroxy-3-methylpentanoate. (R)-2,3-Dihydroxy-3-methylpentanoate + NADP+ <=> (R)-3-Hydroxy-3-methyl-2-oxopentanoate + NADPH + H+ (R05068, EC 1.1.1.86). Catalysed by ketol-acid reductoisomerase: ilvC.
Step 9: (R)-2,3-Dihydroxy-3-methylpentanoate <=> (S)-3-Methyl-2-oxopentanoic acid. (R)-2,3-Dihydroxy-3-methylpentanoate <=> (S)-3-Methyl-2-oxopentanoic acid + H2O (R05070, EC 4.2.1.9). Catalysed by dihydroxy-acid dehydratase: ilvD.
Step 10: (S)-3-Methyl-2-oxopentanoic acid <=> L-Isoleucine. L-Isoleucine + 2-Oxoglutarate <=> (S)-3-Methyl-2-oxopentanoic acid + L-Glutamate (R02199, EC 2.6.1.42). Catalysed by branched-chain amino acid aminotransferase: KHA73_00075.

Histidine biosynthesis, PRPP => histidine (module M00026, complete in this genome)
Step 1: 5-Phospho-alpha-D-ribose 1-diphosphate <=> 1-(5-Phospho-D-ribosyl)-ATP. 1-(5-Phospho-D-ribosyl)-ATP + Diphosphate <=> ATP + 5-Phospho-alpha-D-ribose 1-diphosphate (R01071, EC 2.4.2.17). Catalysed by ATP phosphoribosyltransferase: hisG (KHA73_08280).
Step 2: 1-(5-Phospho-D-ribosyl)-ATP <=> Phosphoribosyl-AMP. 1-(5-Phospho-D-ribosyl)-ATP + H2O <=> Phosphoribosyl-AMP + Diphosphate (R04035, EC 3.6.1.31). Catalysed by phosphoribosyl-AMP cyclohydrolase / phosphoribosyl-ATP pyrophosphohydrolase: hisIE (KHA73_08245).
Step 3: Phosphoribosyl-AMP <=> 5-(5-Phospho-D-ribosylaminoformimino)-1-(5-phosphoribosyl)-imidazole-4-carboxamide. Phosphoribosyl-AMP + H2O <=> 5-(5-Phospho-D-ribosylaminoformimino)-1-(5-phosphoribosyl)-imidazole-4-carboxamide (R04037, EC 3.5.4.19). Catalysed by phosphoribosyl-AMP cyclohydrolase / phosphoribosyl-ATP pyrophosphohydrolase: hisIE.
Step 4: 5-(5-Phospho-D-ribosylaminoformimino)-1-(5-phosphoribosyl)-imidazole-4-carboxamide <=> N-(5'-Phospho-D-1'-ribulosylformimino)-5-amino-1-(5''-phospho-D-ribosyl)-4-imidazolecarboxamide (R04640, EC 5.3.1.16). Catalysed by phosphoribosylformimino-5-aminoimidazole carboxamide ribotide isomerase: hisA (KHA73_08255).
Step 5: N-(5'-Phospho-D-1'-ribulosylformimino)-5-amino-1-(5''-phospho-D-ribosyl)-4-imidazolecarboxamide <=> D-erythro-1-(Imidazol-4-yl)glycerol 3-phosphate. N-(5'-Phospho-D-1'-ribulosylformimino)-5-amino-1-(5''-phospho-D-ribosyl)-4-imidazolecarboxamide + L-Glutamine <=> D-erythro-1-(Imidazol-4-yl)glycerol 3-phosphate + 1-(5'-Phosphoribosyl)-5-amino-4-imidazolecarboxamide + L-Glutamate (R04558, EC 4.3.2.10). Catalysed by imidazole glycerol-phosphate synthase subunit HisF: hisF (KHA73_08250); imidazole glycerol-phosphate synthase subunit HisH: hisH (KHA73_08260).
Step 6: D-erythro-1-(Imidazol-4-yl)glycerol 3-phosphate <=> 3-(Imidazol-4-yl)-2-oxopropyl phosphate. D-erythro-1-(Imidazol-4-yl)glycerol 3-phosphate <=> 3-(Imidazol-4-yl)-2-oxopropyl phosphate + H2O (R03457, EC 4.2.1.19). Catalysed by imidazoleglycerol-phosphate dehydratase / histidinol-phosphatase: hisB (KHA73_08265).
Step 7: 3-(Imidazol-4-yl)-2-oxopropyl phosphate <=> L-Histidinol phosphate. L-Histidinol phosphate + 2-Oxoglutarate <=> 3-(Imidazol-4-yl)-2-oxopropyl phosphate + L-Glutamate (R03243, EC 2.6.1.9). Catalysed by histidinol-phosphate aminotransferase: hisC (KHA73_08270).
Step 8: L-Histidinol phosphate <=> L-Histidinol. L-Histidinol phosphate + H2O <=> L-Histidinol + Orthophosphate (R03013, EC 3.1.3.15). Catalysed by imidazoleglycerol-phosphate dehydratase / histidinol-phosphatase: hisB.
Step 9: L-Histidinol <=> L-Histidinal. L-Histidinol + NAD+ <=> L-Histidinal + NADH + H+ (R03012, EC 1.1.1.23). Catalysed by histidinol dehydrogenase: hisD (KHA73_08275).
Step 10: L-Histidinal <=> L-Histidine. L-Histidinal + H2O + NAD+ <=> L-Histidine + NADH + H+ (R01163, EC 1.1.1.23). Catalysed by histidinol dehydrogenase: hisD.

Ubiquinone biosynthesis, prokaryotes, chorismate (+ polyprenyl-PP) => ubiquinol (module M00117, complete in this genome)
Step 1: Chorismate <=> 4-Hydroxybenzoate. 4-Hydroxybenzoate + Pyruvate <=> Chorismate (R01302, EC 4.1.3.40). Catalysed by chorismate lyase: ubiC (KHA73_21600).
Step 2: 4-Hydroxybenzoate + all-trans-Polyprenyl diphosphate <=> 4-Hydroxy-3-polyprenylbenzoate. all-trans-Polyprenyl diphosphate + 4-Hydroxybenzoate <=> 4-Hydroxy-3-polyprenylbenzoate + Diphosphate (R05000, EC 2.5.1.39). Catalysed by 4-hydroxybenzoate polyprenyltransferase: ubiA (KHA73_21595).
Step 3: 4-Hydroxy-3-polyprenylbenzoate <=> 2-Polyprenylphenol. 2-Polyprenylphenol + CO2 <=> 4-Hydroxy-3-polyprenylbenzoate (R04985, EC 4.1.1.98). Catalysed by 4-hydroxy-3-polyprenylbenzoate decarboxylase: ubiD (KHA73_22065); flavin prenyltransferase: KHA73_16795.
Step 4: 2-Polyprenylphenol <=> 2-Polyprenyl-6-hydroxyphenol. 2-Polyprenylphenol + NADPH + H+ + Oxygen <=> 2-Polyprenyl-6-hydroxyphenol + NADP+ + H2O (R08768, EC 1.14.13.240). Catalysed by 2-polyprenylphenol 6-hydroxylase: ubiI (KHA73_19720).
Step 5: 2-Polyprenyl-6-hydroxyphenol <=> 2-Polyprenyl-6-methoxyphenol. 2-Polyprenyl-6-hydroxyphenol + S-Adenosyl-L-methionine <=> 2-Polyprenyl-6-methoxyphenol + S-Adenosyl-L-homocysteine (R08769, EC 2.1.1.222). Catalysed by 2-polyprenyl-6-hydroxyphenyl methylase / 3-demethylubiquinone-9 3-methyltransferase: ubiG (KHA73_16480).
Step 6: 2-Polyprenyl-6-methoxyphenol <=> 2-Methoxy-6-all-trans-polyprenyl-1,4-benzoquinol. 2-Polyprenyl-6-methoxyphenol + Oxygen <=> 2-Methoxy-6-all-trans-polyprenyl-1,4-benzoquinol + H2O (R12658, EC 1.14.13.-). Catalysed by 2-octaprenyl-6-methoxyphenol hydroxylase: ubiH (KHA73_19725).
Step 7: 2-Methoxy-6-all-trans-polyprenyl-1,4-benzoquinol <=> 5-Methoxy-2-methyl-3-(all-trans-polyprenyl)benzene-1,4-diol. S-Adenosyl-L-methionine + 2-Methoxy-6-all-trans-polyprenyl-1,4-benzoquinol <=> S-Adenosyl-L-homocysteine + 5-Methoxy-2-methyl-3-(all-trans-polyprenyl)benzene-1,4-diol (R09737, EC 2.1.1.201). Catalysed by demethylmenaquinone methyltransferase / 2-methoxy-6-polyprenyl-1,4-benzoquinol methylase: ubiE (KHA73_22115).
Step 8: 5-Methoxy-2-methyl-3-(all-trans-polyprenyl)benzene-1,4-diol <=> 3-Demethylubiquinol. 5-Methoxy-2-methyl-3-(all-trans-polyprenyl)benzene-1,4-diol + Reduced acceptor + Oxygen <=> 3-Demethylubiquinol + Acceptor + H2O (R12067, EC 1.14.99.60). Catalysed by 3-demethoxyubiquinol 3-hydroxylase: ubiF (KHA73_06290).
Step 9: 3-Demethylubiquinol <=> Ubiquinol. S-Adenosyl-L-methionine + 3-Demethylubiquinol <=> S-Adenosyl-L-homocysteine + Ubiquinol (R12657, EC 2.1.1.64). Catalysed by 2-polyprenyl-6-hydroxyphenyl methylase / 3-demethylubiquinone-9 3-methyltransferase: ubiG.

Riboflavin biosynthesis, plants and bacteria, GTP => riboflavin/FMN/FAD (module M00125, complete in this genome)
Step 1: GTP <=> 2,5-Diamino-6-(5-phospho-D-ribosylamino)pyrimidin-4(3H)-one. GTP + 4 H2O <=> Formate + 2,5-Diamino-6-(5-phospho-D-ribosylamino)pyrimidin-4(3H)-one + 2 Orthophosphate (R00425, EC 3.5.4.25). Catalysed by GTP cyclohydrolase II: ribA (KHA73_13110).
Step 2: 2,5-Diamino-6-(5-phospho-D-ribosylamino)pyrimidin-4(3H)-one <=> 5-Amino-6-(5'-phosphoribosylamino)uracil. 2,5-Diamino-6-(5-phospho-D-ribosylamino)pyrimidin-4(3H)-one + H2O <=> 5-Amino-6-(5'-phosphoribosylamino)uracil + Ammonia (R03459, EC 3.5.4.26). Catalysed by diaminohydroxyphosphoribosylaminopyrimidine deaminase / 5-amino-6-(5-phosphoribosylamino)uracil reductase: ribD (KHA73_05110).
Step 3: 5-Amino-6-(5'-phosphoribosylamino)uracil <=> 5-Amino-6-(5'-phospho-D-ribitylamino)uracil. 5-Amino-6-(5'-phospho-D-ribitylamino)uracil + NADP+ <=> 5-Amino-6-(5'-phosphoribosylamino)uracil + NADPH + H+ (R03458, EC 1.1.1.193). Catalysed by diaminohydroxyphosphoribosylaminopyrimidine deaminase / 5-amino-6-(5-phosphoribosylamino)uracil reductase: ribD.
Step 4: 5-Amino-6-(5'-phospho-D-ribitylamino)uracil <=> 5-Amino-6-(1-D-ribitylamino)uracil. 5-Amino-6-(5'-phospho-D-ribitylamino)uracil + H2O <=> 5-Amino-6-(1-D-ribitylamino)uracil + Orthophosphate (R07280, EC 3.1.3.104). Catalysed by FMN hydrolase / 5-amino-6-(5-phospho-D-ribitylamino)uracil phosphatase: yigB (KHA73_22395).
Step 5: New starting compound: D-Ribulose 5-phosphate <=> L-3,4-Dihydroxybutan-2-one 4-phosphate. D-Ribulose 5-phosphate <=> L-3,4-Dihydroxybutan-2-one 4-phosphate + Formate (R07281, EC 4.1.99.12). Catalysed by 3,4-dihydroxy 2-butanone 4-phosphate synthase: ribB (KHA73_20690).
Step 6: 5-Amino-6-(1-D-ribitylamino)uracil + L-3,4-Dihydroxybutan-2-one 4-phosphate <=> 6,7-Dimethyl-8-(D-ribityl)lumazine. 5-Amino-6-(1-D-ribitylamino)uracil + L-3,4-Dihydroxybutan-2-one 4-phosphate <=> 6,7-Dimethyl-8-(D-ribityl)lumazine + 2 H2O + Orthophosphate (R04457, EC 2.5.1.78). Catalysed by 6,7-dimethyl-8-ribityllumazine synthase: ribE (KHA73_05115).
Step 7: 6,7-Dimethyl-8-(D-ribityl)lumazine <=> Riboflavin. Reaction R00066.
Step 8: Riboflavin <=> FMN. ATP + Riboflavin <=> ADP + FMN (R00549, EC 2.7.1.26). Catalysed by riboflavin kinase / FMN adenylyltransferase: ribF (KHA73_03050).
Step 9: FMN <=> FAD. ATP + FMN <=> Diphosphate + FAD (R00161, EC 2.7.7.2). Catalysed by riboflavin kinase / FMN adenylyltransferase: ribF.

Siroheme biosynthesis, glutamyl-tRNA => siroheme (module M00846, complete in this genome)
Step 1: L-Glutamyl-tRNA(Glu) <=> (S)-4-Amino-5-oxopentanoate. Reaction R04109 (hemA), as in step 2 of module M00121.
Step 2: (S)-4-Amino-5-oxopentanoate <=> 5-Aminolevulinate. Reaction R02272 (hemL), as in step 3 of module M00121.
Step 3: 5-Aminolevulinate <=> Porphobilinogen. Reaction R00036 (hemB), as in step 4 of module M00121.
Step 4: Porphobilinogen <=> Hydroxymethylbilane. Reaction R00084 (hemC), as in step 5 of module M00121.
Step 5: Hydroxymethylbilane <=> Uroporphyrinogen III. Reaction R03165 (hemD), as in step 6 of module M00121.
Step 6: Uroporphyrinogen III <=> Precorrin 2. 2 S-Adenosyl-L-methionine + Uroporphyrinogen III <=> 2 S-Adenosyl-L-homocysteine + Precorrin 2 (R03194, EC 2.1.1.107). Catalysed by uroporphyrin-III C-methyltransferase / precorrin-2 dehydrogenase / sirohydrochlorin ferrochelatase: cysG (KHA73_00750), cysG (KHA73_03625); uroporphyrin-III C-methyltransferase: hemX (KHA73_22440).
Step 7: Precorrin 2 <=> Sirohydrochlorin. Precorrin 2 + NAD+ <=> Sirohydrochlorin + NADH + H+ (R03947, EC 1.3.1.76). Catalysed by uroporphyrin-III C-methyltransferase / precorrin-2 dehydrogenase / sirohydrochlorin ferrochelatase: cysG.
Step 8: Sirohydrochlorin <=> Siroheme. Siroheme + 2 H+ <=> Fe2+ + Sirohydrochlorin (R02864, EC 4.99.1.4). Catalysed by uroporphyrin-III C-methyltransferase / precorrin-2 dehydrogenase / sirohydrochlorin ferrochelatase: cysG.

Shikimate pathway, phosphoenolpyruvate + erythrose-4P => chorismate (module M00022, complete in this genome)
Step 1: Phosphoenolpyruvate + D-Erythrose 4-phosphate <=> 2-Dehydro-3-deoxy-D-arabino-heptonate 7-phosphate. Phosphoenolpyruvate + D-Erythrose 4-phosphate + H2O <=> 2-Dehydro-3-deoxy-D-arabino-heptonate 7-phosphate + Orthophosphate (R01826, EC 2.5.1.54). Catalysed by 3-deoxy-7-phosphoheptulonate synthase: aroG (KHA73_06690), KHA73_11030.
Step 2: 2-Dehydro-3-deoxy-D-arabino-heptonate 7-phosphate <=> 3-Dehydroquinate. 2-Dehydro-3-deoxy-D-arabino-heptonate 7-phosphate <=> 3-Dehydroquinate + Orthophosphate (R03083, EC 4.2.3.4). Catalysed by 3-dehydroquinate synthase: aroB (KHA73_00720).
Step 3: 3-Dehydroquinate <=> 3-Dehydroshikimate. 3-Dehydroquinate <=> 3-Dehydroshikimate + H2O (R03084, EC 4.2.1.10). Catalysed by 3-dehydroquinate dehydratase II: aroQ (KHA73_10620), aroQ (KHA73_21365).
Step 4: 3-Dehydroshikimate <=> Shikimate. Shikimate + NADP+ <=> 3-Dehydroshikimate + NADPH + H+ (R02413, EC 1.1.1.25). Catalysed by shikimate dehydrogenase: aroE (KHA73_01195).
Step 5: Shikimate <=> Shikimate 3-phosphate. ATP + Shikimate <=> ADP + Shikimate 3-phosphate (R02412, EC 2.7.1.71). Catalysed by shikimate kinase: aroK (KHA73_00715), aroL (KHA73_04575).
Step 6: Shikimate 3-phosphate <=> 5-O-(1-Carboxyvinyl)-3-phosphoshikimate. Phosphoenolpyruvate + Shikimate 3-phosphate <=> Orthophosphate + 5-O-(1-Carboxyvinyl)-3-phosphoshikimate (R03460, EC 2.5.1.19). Catalysed by 3-phosphoshikimate 1-carboxyvinyltransferase: aroA (KHA73_08695).
Step 7: 5-O-(1-Carboxyvinyl)-3-phosphoshikimate <=> Chorismate. 5-O-(1-Carboxyvinyl)-3-phosphoshikimate <=> Chorismate + Orthophosphate (R01714, EC 4.2.3.5). Catalysed by chorismate synthase: aroC (KHA73_16995).

Tryptophan biosynthesis, chorismate => tryptophan (module M00023, complete in this genome)
Step 1: Chorismate <=> Anthranilate. Chorismate + Ammonia <=> Anthranilate + Pyruvate + H2O (R00985, EC 4.1.3.27). Catalysed by anthranilate synthase component II: KHA73_13190. Alternatively: Chorismate + L-Glutamine <=> Anthranilate + Pyruvate + L-Glutamate (R00986, EC 4.1.3.27). Catalysed by anthranilate synthase component II: KHA73_13190.
Step 2: Anthranilate <=> N-(5-Phospho-D-ribosyl)anthranilate. N-(5-Phospho-D-ribosyl)anthranilate + Diphosphate <=> Anthranilate + 5-Phospho-alpha-D-ribose 1-diphosphate (R01073, EC 2.4.2.18). Catalysed by anthranilate phosphoribosyltransferase: trpD (KHA73_13195).
Step 3: N-(5-Phospho-D-ribosyl)anthranilate <=> 1-(2-Carboxyphenylamino)-1-deoxy-D-ribulose 5-phosphate (R03509, EC 5.3.1.24). Catalysed by indole-3-glycerol phosphate synthase / phosphoribosylanthranilate isomerase: trpCF (KHA73_13200).
Step 4: 1-(2-Carboxyphenylamino)-1-deoxy-D-ribulose 5-phosphate <=> Indoleglycerol phosphate. 1-(2-Carboxyphenylamino)-1-deoxy-D-ribulose 5-phosphate <=> Indoleglycerol phosphate + CO2 + H2O (R03508, EC 4.1.1.48). Catalysed by indole-3-glycerol phosphate synthase / phosphoribosylanthranilate isomerase: trpCF.
Step 5: Indoleglycerol phosphate <=> L-Tryptophan. L-Serine + Indoleglycerol phosphate <=> L-Tryptophan + D-Glyceraldehyde 3-phosphate + H2O (R02722, EC 4.2.1.20). Catalysed by tryptophan synthase alpha chain: trpA (KHA73_13210); tryptophan synthase beta chain: trpB (KHA73_13205).

Glyoxylate cycle (module M00012, complete in this genome)
Step 1: Acetyl-CoA + Oxaloacetate <=> Citrate. Citrate + CoA <=> Acetyl-CoA + H2O + Oxaloacetate (R00351, EC 2.3.3.1, 2.3.3.5). Catalysed by citrate synthase: KHA73_06515; 2-methylcitrate synthase: prpC (KHA73_20300).
Step 2: Citrate <=> cis-Aconitate. Citrate <=> cis-Aconitate + H2O (R01325, EC 4.2.1.3). Catalysed by aconitate hydratase: acnA (KHA73_13115); aconitate hydratase 2 / 2-methylisocitrate dehydratase: acnB (KHA73_20125).
Step 3: cis-Aconitate <=> Isocitrate. Isocitrate <=> cis-Aconitate + H2O (R01900, EC 4.2.1.3). Catalysed by aconitate hydratase: acnA; aconitate hydratase 2 / 2-methylisocitrate dehydratase: acnB.
Step 4: Isocitrate <=> Glyoxylate. Isocitrate <=> Succinate + Glyoxylate (R00479, EC 4.1.3.1). Catalysed by isocitrate/methylisocitrate lyase: aceA (KHA73_21765).
Step 5: Acetyl-CoA + Glyoxylate <=> (S)-Malate. (S)-Malate + CoA <=> Acetyl-CoA + H2O + Glyoxylate (R00472, EC 2.3.3.9). Catalysed by malate synthase: aceB (KHA73_21770).
Step 6: (S)-Malate <=> Oxaloacetate. (S)-Malate + NAD+ <=> Oxaloacetate + NADH + H+ (R00342, EC 1.1.1.37). Catalysed by malate dehydrogenase: mdh (KHA73_01775).

Threonine biosynthesis, aspartate => homoserine => threonine (module M00018, complete in this genome)
Step 1: L-Aspartate <=> 4-Phospho-L-aspartate. ATP + L-Aspartate <=> ADP + 4-Phospho-L-aspartate (R00480, EC 2.7.2.4). Catalysed by aspartate kinase: lysC (KHA73_21675); bifunctional aspartokinase / homoserine dehydrogenase 1: thrA (KHA73_02970); bifunctional aspartokinase / homoserine dehydrogenase 2: KHA73_23775.
Step 2: 4-Phospho-L-aspartate <=> L-Aspartate 4-semialdehyde. L-Aspartate 4-semialdehyde + Orthophosphate + NADP+ <=> 4-Phospho-L-aspartate + NADPH + H+ (R02291, EC 1.2.1.11). Catalysed by aspartate-semialdehyde dehydrogenase: asd (KHA73_00505).
Step 3: L-Aspartate 4-semialdehyde <=> L-Homoserine. L-Homoserine + NAD+ <=> L-Aspartate 4-semialdehyde + NADH + H+ (R01773, EC 1.1.1.3). Catalysed by bifunctional aspartokinase / homoserine dehydrogenase 1: thrA; bifunctional aspartokinase / homoserine dehydrogenase 2: KHA73_23775. Alternatively: L-Homoserine + NADP+ <=> L-Aspartate 4-semialdehyde + NADPH + H+ (R01775, EC 1.1.1.3). Catalysed by bifunctional aspartokinase / homoserine dehydrogenase 1: thrA; bifunctional aspartokinase / homoserine dehydrogenase 2: KHA73_23775.
Step 4: L-Homoserine <=> O-Phospho-L-homoserine. ATP + L-Homoserine <=> ADP + O-Phospho-L-homoserine (R01771, EC 2.7.1.39). Catalysed by homoserine kinase: thrB (KHA73_02975).
Step 5: O-Phospho-L-homoserine <=> L-Threonine. O-Phospho-L-homoserine + H2O <=> L-Threonine + Orthophosphate (R01466, EC 4.2.3.1). Catalysed by threonine synthase: thrC (KHA73_02980).

Pantothenate biosynthesis, valine/L-aspartate => pantothenate (module M00119, complete in this genome)
Step 1: L-Valine <=> 3-Methyl-2-oxobutanoic acid. Reaction R01214 (KHA73_00075), as in step 5 of module M00019.
Step 2: 3-Methyl-2-oxobutanoic acid <=> 2-Dehydropantoate. 5,10-Methylenetetrahydrofolate + 3-Methyl-2-oxobutanoic acid + H2O <=> Tetrahydrofolate + 2-Dehydropantoate (R01226, EC 2.1.2.11). Catalysed by 3-methyl-2-oxobutanoate hydroxymethyltransferase: panB (KHA73_20060).
Step 3: 2-Dehydropantoate <=> (R)-Pantoate. Reaction R02472.
Step 4: New starting compound: L-Aspartate <=> beta-Alanine. L-Aspartate <=> beta-Alanine + CO2 (R00489, EC 4.1.1.11). Catalysed by aspartate 1-decarboxylase: panD (KHA73_20070).
Step 5: (R)-Pantoate + beta-Alanine <=> Pantothenate. ATP + (R)-Pantoate + beta-Alanine <=> AMP + Diphosphate + Pantothenate (R02473, EC 6.3.2.1). Catalysed by pantoate--beta-alanine ligase: panC (KHA73_20065).

Leucine biosynthesis, 2-oxoisovalerate => 2-oxoisocaproate (module M00432, complete in this genome)
Step 1: 3-Methyl-2-oxobutanoic acid + Acetyl-CoA <=> alpha-Isopropylmalate. alpha-Isopropylmalate + CoA <=> Acetyl-CoA + 3-Methyl-2-oxobutanoic acid + H2O (R01213, EC 2.3.3.13). Catalysed by 2-isopropylmalate synthase: leuA (KHA73_03270), leuA (KHA73_09405).
Step 2: alpha-Isopropylmalate <=> (2R,3S)-3-Isopropylmalate. alpha-Isopropylmalate <=> 2-Isopropylmaleate + H2O (R03968, EC 4.2.1.33). Catalysed by 3-isopropylmalate/(R)-2-methylmalate dehydratase large subunit: leuC (KHA73_03260), KHA73_11905; 3-isopropylmalate/(R)-2-methylmalate dehydratase small subunit: leuD (KHA73_03255), leuD (KHA73_11900). Then: (2R,3S)-3-Isopropylmalate <=> 2-Isopropylmaleate + H2O (R04001, EC 4.2.1.33). Catalysed by 3-isopropylmalate/(R)-2-methylmalate dehydratase large subunit: leuC, KHA73_11905; 3-isopropylmalate/(R)-2-methylmalate dehydratase small subunit: leuD.
Step 3: (2R,3S)-3-Isopropylmalate => 4-Methyl-2-oxopentanoate. (2R,3S)-3-Isopropylmalate + NAD+ <=> (2S)-2-Isopropyl-3-oxosuccinate + NADH + H+ (R04426, EC 1.1.1.85). Catalysed by 3-isopropylmalate dehydrogenase: leuB (KHA73_03265). Then: 4-Methyl-2-oxopentanoate + CO2 <=> (2S)-2-Isopropyl-3-oxosuccinate (R01652). Non-enzymatic.

dTDP-L-Rha biosynthesis, Glc-1P => dTDP-L-Rha (module M00793, complete in this genome)
Step 1: D-Glucose 1-phosphate <=> dTDP-glucose. dTTP + D-Glucose 1-phosphate <=> Diphosphate + dTDP-glucose (R02328, EC 2.7.7.24). Catalysed by glucose-1-phosphate thymidylyltransferase: rfbA (KHA73_08185).
Step 2: dTDP-glucose <=> dTDP-4-oxo-6-deoxy-D-glucose. dTDP-glucose <=> dTDP-4-oxo-6-deoxy-D-glucose + H2O (R06513, EC 4.2.1.46). Catalysed by dTDP-glucose 4,6-dehydratase: rffG (KHA73_08180).
Step 3: dTDP-4-oxo-6-deoxy-D-glucose <=> dTDP-4-dehydro-beta-L-rhamnose (R06514, EC 5.1.3.13). Catalysed by dTDP-4-dehydrorhamnose 3,5-epimerase: rfbC (KHA73_08190).
Step 4: dTDP-4-dehydro-beta-L-rhamnose <=> dTDP-L-rhamnose. dTDP-L-rhamnose + NADP+ <=> dTDP-4-dehydro-beta-L-rhamnose + NADPH + H+ (R02777, EC 1.1.1.133). Catalysed by dTDP-4-dehydrorhamnose reductase: rfbD (KHA73_08195).

Phenylalanine biosynthesis, chorismate => phenylpyruvate => phenylalanine (module M00024, complete in this genome)
Step 1: Chorismate <=> Prephenate (R01715, EC 5.4.99.5). Catalysed by chorismate mutase / prephenate dehydratase: pheA (KHA73_03900); chorismate mutase / prephenate dehydrogenase: tyrA (KHA73_03895).
Step 2: Prephenate <=> Phenylpyruvate. Prephenate <=> Phenylpyruvate + H2O + CO2 (R01373, EC 4.2.1.51). Catalysed by chorismate mutase / prephenate dehydratase: pheA.
Step 3: Phenylpyruvate <=> L-Phenylalanine. L-Phenylalanine + 2-Oxoglutarate <=> Phenylpyruvate + L-Glutamate (R00694, EC 2.6.1.1, 2.6.1.57, 2.6.1.9). Catalysed by aspartate aminotransferase: KHA73_08805; histidinol-phosphate aminotransferase: hisC; aromatic-amino-acid transaminase: KHA73_21510.

Cysteine biosynthesis, serine => cysteine (module M00021, complete in this genome)
Step 1: L-Serine <=> O-Acetyl-L-serine. L-Serine + Acetyl-CoA <=> O-Acetyl-L-serine + CoA (R00586, EC 2.3.1.30). Catalysed by serine O-acetyltransferase: cysE (KHA73_23625).
Step 2: O-Acetyl-L-serine + Hydrogen sulfide <=> L-Cysteine. O-Acetyl-L-serine + Hydrogen sulfide <=> L-Cysteine + Acetate (R00897, EC 2.5.1.47). Catalysed by cysteine synthase: KHA73_05290, cysK (KHA73_17415).

Menaquinone biosynthesis, chorismate (+ polyprenyl-PP) => menaquinol (module M00116, partly present)
Step 1: Chorismate <=> Isochorismate (R01717, EC 5.4.4.2). Catalysed by isochorismate synthase: KHA73_01300, KHA73_15700.
Step 2: Isochorismate <=> 2-Succinyl-5-enolpyruvyl-6-hydroxy-3-cyclohexene-1-carboxylate. Isochorismate + 2-Oxoglutarate <=> 2-Succinyl-5-enolpyruvyl-6-hydroxy-3-cyclohexene-1-carboxylate + CO2 (R08165, EC 2.2.1.9). Catalysed by 2-succinyl-5-enolpyruvyl-6-hydroxy-3-cyclohexene-1-carboxylate synthase: menD (KHA73_16545).
Step 3: 2-Succinyl-5-enolpyruvyl-6-hydroxy-3-cyclohexene-1-carboxylate <=> (1R,6R)-6-Hydroxy-2-succinylcyclohexa-2,4-diene-1-carboxylate. 2-Succinyl-5-enolpyruvyl-6-hydroxy-3-cyclohexene-1-carboxylate <=> (1R,6R)-6-Hydroxy-2-succinylcyclohexa-2,4-diene-1-carboxylate + Pyruvate (R08166, EC 4.2.99.20). Catalysed by 2-succinyl-6-hydroxy-2,4-cyclohexadiene-1-carboxylate synthase: menH (KHA73_16540).
Step 4: (1R,6R)-6-Hydroxy-2-succinylcyclohexa-2,4-diene-1-carboxylate <=> 2-Succinylbenzoate. 2-Succinylbenzoate + H2O <=> (1R,6R)-6-Hydroxy-2-succinylcyclohexa-2,4-diene-1-carboxylate (R04031, EC 4.2.1.113). Catalysed by o-succinylbenzoate synthase: menC (KHA73_16530).
Step 5: 2-Succinylbenzoate <=> 2-Succinylbenzoyl-CoA. ATP + 2-Succinylbenzoate + CoA <=> AMP + Diphosphate + 2-Succinylbenzoyl-CoA (R04030, EC 6.2.1.26). Catalysed by o-succinylbenzoate---CoA ligase: menE (KHA73_16525).
Step 6: 2-Succinylbenzoyl-CoA <=> 1,4-Dihydroxy-2-naphthoyl-CoA. 2-Succinylbenzoyl-CoA <=> 1,4-Dihydroxy-2-naphthoyl-CoA + H2O (R07263, EC 4.1.3.36). Catalysed by naphthoate synthase: menB (KHA73_16535).
Step 7: 1,4-Dihydroxy-2-naphthoyl-CoA <=> 1,4-Dihydroxy-2-naphthoate. 1,4-Dihydroxy-2-naphthoyl-CoA + H2O <=> 1,4-Dihydroxy-2-naphthoate + CoA (R07262, EC 3.1.2.28). Catalysed by 1,4-dihydroxy-2-naphthoyl-CoA hydrolase: menI (KHA73_11060).
